One subsystem of 1177117.3 (emmamglass/ProbioticsAndWomensHealth), a genome-scale metabolic model of Vreelandella stevensii S18214: 13 reactions and 26 genes.
The model file names no subsystems; reactions are grouped by the subsystem or pathway that their identifiers have in BiGG, VMH, KEGG or MetaCyc, so a group may be only a fragment of its pathway.
Gene identifiers with a prefix, such as hhh:CLM76_14325, appear to be sequence matches in KEGG and can belong to other species.

1. Fumarate Hydratase, EC 4.2.1.2
   L-Malate ⇌ H2O + Fumarate  (cytosol)
   Genes: hhh:CLM76_14325 or hhh:CLM76_15430

2. Complex_II, EC 1.3.5.1
   Q + Succinate ⇌ QH2 + Fumarate  (cytosol)
   Genes: hhh:CLM76_11620 or hhh:CLM76_11610 or hhh:CLM76_07775 or hhh:CLM76_07765 or lhk:LHK_02418 or haxi:HAALTHF_15470n or caba:SBC2_75270 or hhh:CLM76_11615 or hhh:CLM76_08840 or hhh:CLM76_11605 or hhh:CLM76_07780

3. Succinate Thiokinase, EC 6.2.1.5
   ATP + CoA + Succinate ⇌ ADP + Phosphate + Succinyl-CoA  (cytosol)
   Genes: hhh:CLM76_11640 or hhh:CLM76_11645

4. 2-oxoacid dehydrogenase family protein, EC 2.3.1.61
   Succinyl-CoA + Dihydrolipoamide-E ⇌ S-Succinyldihydrolipoamide-E + CoA  (cytosol)
   Genes: hhh:CLM76_11630

5. 2-oxoglutarate dehydrogenase E1 component, putative / oxoglutarate decarboxylase, putative / alpha-ketoglutaric dehydrogenase, putative, EC 1.2.4.2
   3-Carboxy-1-hydroxypropyl-ThPP + Enzyme N6-(lipoyl)lysine ⇌ S-Succinyldihydrolipoamide-E + TPP  (cytosol)
   Genes: hhh:CLM76_11625

6. 2-Oxoglutarate Dehydrogenase E1 Component, Putative / Oxoglutarate Decarboxylase, Putative / Alpha-Ketoglutaric Dehydrogenase, Putative, EC 1.2.4.2
   2-Oxoglutarate + TPP + H+ → 3-Carboxy-1-hydroxypropyl-ThPP + CO2  (cytosol)
   Genes: hhh:CLM76_11625

7. Malate Dehydrogenase (Nad), EC 1.1.1.299, 1.1.1.37
   NAD + L-Malate ⇌ NADH + Oxaloacetate + H+  (cytosol)
   Genes: hmd:CTT34_12325

8. Citrate Synthase, EC 2.3.3.1, 2.3.3.16, 2.3.3.3
   Oxaloacetate + H2O + Acetyl-CoA → Citrate + CoA + H+  (cytosol)
   Genes: hhh:CLM76_11600

9. Aconitate Hydratase, EC 4.2.1.3, 4.2.1.4
   Citrate ⇌ H2O + cis-Aconitate  (cytosol)
   Genes: hhh:CLM76_03125 or hhh:CLM76_06780 or hyf:DTO96_101282 or hhh:CLM76_14480 or nao:Y958_01255

10. Aconitate Hydratase, Cytoplasmic, Putative / Citrate Hydro-Lyase/Aconitase, Putative, EC 4.2.1.3
   cis-Aconitate + H2O ⇌ Isocitrate  (cytosol)
   Genes: hhh:CLM76_03125 or hhh:CLM76_06780 or hyf:DTO96_101282 or hhh:CLM76_14480 or nao:Y958_01255

11. Isocitrate dehydrogenase (NAD+), EC 1.1.1.286, 1.1.1.41
   NAD + Isocitrate → NADH + CO2 + 2-Oxoglutarate  (cytosol)
   Genes: hhh:CLM76_01640

12. Isocitrate:Nadp+ Oxidoreductase, EC 1.1.1.42
   NADP + Isocitrate ⇌ NADPH + H+ + Oxalosuccinate  (cytosol)
   Genes: hhh:CLM76_11815

13. IDH (ambiguous), EC 1.1.1.42, 4.1.1.-
   Oxalosuccinate + H+ → CO2 + 2-Oxoglutarate  (cytosol)
   Genes: hhh:CLM76_11815

Subsystem: Citrate cycle (TCA cycle)